One subsystem of KBase model GCF_000196695.1, a genome-scale metabolic model of Rhodococcus equi 103S: 6 reactions and 8 genes.
The model file names no subsystems; reactions are grouped by the subsystem or pathway that their identifiers have in BiGG, VMH, KEGG or MetaCyc, so a group may be only a fragment of its pathway.

1. D-erythrose 4-phosphate:NAD+ oxidoreductase, EC 1.2.1.72
   H2O + NAD + D-Erythrose4-phosphate => NADH + 2 H+ + 4-Phosphoerythronate  (cytosol)
   Genes: REQ_RS10785

2. Pyridoxamine-5'-phosphate:oxygen oxidoreductase (deaminating), EC 1.4.3.5
   H2O + O2 + Pyridoxamine phosphate => NH3 + Pyridoxal phosphate + H2O2  (cytosol)
   Genes: REQ_RS04835 and REQ_RS05975

3. O-Phospho-4-hydroxy-L-threonine phospho-lyase (adding water), EC 4.2.3.1
   H2O + 4-(Phosphonooxy)-threonine => Phosphate + 4-Hydroxy-L-threonine  (cytosol)
   Genes: REQ_RS08520

4. Pyridoxal 5-phosphate synthase
   L-Glutamine + Glyceraldehyde3-phosphate + D-Ribulose5-phosphate => 3 H2O + Phosphate + Pyridoxal phosphate + L-Glutamate + H+  (cytosol)
   Genes: REQ_RS10210 or (REQ_RS10200 and REQ_RS07510)

5. O-Phospho-4-hydroxy-L-threonine:2-oxoglutarate aminotransferase, EC 2.6.1.52
   2-Oxoglutarate + 4-(Phosphonooxy)-threonine <=> L-Glutamate + 2-Oxo-3-hydroxy-4-phosphobutanoate  (cytosol)
   Genes: REQ_RS04825

6. Pyridoxine 5-phosphate:oxygen oxidoreductase (deaminating), EC 1.4.3.5
   O2 + Pyridoxine phosphate => Pyridoxal phosphate + H2O2  (cytosol)
   Genes: REQ_RS04835 and REQ_RS05975

Subsystem: Vitamin B6 metabolism